Lactobacillus plantarum JDM1 (Tjmoutinho/Lactobacillus): Alanine, aspartate and glutamate metabolism
Organism: Lactiplantibacillus plantarum JDM1
14 reactions and 20 genes.
The model file names no subsystems; reactions are grouped by the subsystem or pathway that their identifiers have in BiGG, VMH, KEGG or MetaCyc, so a group may be only a fragment of its pathway.

reaction | equation | compartment | EC | gene rule | PMID
Succinate-semialdehyde:NADP+ oxidoreductase | H2O + NADP + 4-Oxobutanoate => NADPH + Succinate + 2 H+ | cytosol | 1.2.1.16, 1.2.1.79 | 644042_._3_._peg_._2489 | -
N-Acetyl-L-aspartate amidohydrolase | H2O + N-Acetyl-L-aspartate <=> Acetate + L-Aspartate | cytosol | 3.5.1.15 | 644042_._3_._peg_._2118 | -
L-aspartate:L-glutamine amido-ligase (AMP-forming) | H2O + ATP + L-Aspartate + L-Glutamine => PPi + AMP + L-Glutamate + 2 H+ + L-Asparagine | cytosol | 6.3.5.4 | 644042_._3_._peg_._2484 or 644042_._3_._peg_._811 | -
L-Glutamate:ammonia ligase (ADP-forming) | ATP + NH3 + L-Glutamate => ADP + Phosphate + L-Glutamine + H+ | cytosol | 6.3.1.2 | 644042_._3_._peg_._1330 | -
L-Glutamate:NADP+ oxidoreductase (deaminating) | H2O + NADP + L-Glutamate <=> NADPH + NH3 + 2-Oxoglutarate + H+ | cytosol | 1.4.1.3, 1.4.1.4 | 644042_._3_._peg_._1011 | -
L-Aspartate:2-oxoglutarate aminotransferase | 2-Oxoglutarate + L-Aspartate <=> L-Glutamate + Oxaloacetate | cytosol | 2.6.1.1 | 644042_._3_._peg_._1080 or 644042_._3_._peg_._1177 or 644042_._3_._peg_._1179 or 644042_._3_._peg_._1463 or 644042_._3_._peg_._2170 or 644042_._3_._peg_._2171 or 644042_._3_._peg_._727 | -
L-glutamate 1-carboxy-lyase (4-aminobutanoate-forming) | L-Glutamate + H+ => CO2 + GABA | cytosol | 4.1.1.15 | 644042_._3_._peg_._2752 | -
L-Asparagine amidohydrolase | H2O + L-Asparagine => NH3 + L-Aspartate | cytosol | 3.5.1.1, 3.5.1.38 | 644042_._3_._peg_._2216 | -
L-Aspartate:ammonia ligase (AMP-forming) | ATP + NH3 + L-Aspartate => PPi + AMP + 2 H+ + L-Asparagine | cytosol | 6.3.1.1, 6.3.5.4 | 644042_._3_._peg_._792 | -
L-Citrulline:L-aspartate ligase (AMP-forming) | ATP + L-Aspartate + Citrulline <=> PPi + AMP + 2 H+ + L-Argininosuccinate | cytosol | 6.3.4.5 | 644042_._3_._peg_._640 | -
2-(Nomega-L-arginino)succinate arginine-lyase (fumarate-forming) | L-Argininosuccinate <=> L-Arginine + Fumarate | cytosol | 4.3.2.1 | 644042_._3_._peg_._641 | -
L-Aspartate ammonia-lyase | L-Aspartate <=> NH3 + Fumarate | cytosol | 3.5.1.38, 4.3.1.1 | 644042_._3_._peg_._2293 | -
Succinate-semialdehyde:NAD+ oxidoreductase | H2O + NAD + 4-Oxobutanoate => NADH + Succinate + 2 H+ | cytosol | 1.2.1.16, 1.2.1.24 | 644042_._3_._peg_._2489 | -
Carbon-dioxide:ammonia ligase (ADP-forming,carbamate-phosphorylating) | H2O + 2 ATP + CO2 + NH3 <=> 2 ADP + Phosphate + 3 H+ + Carbamoylphosphate | cytosol | 6.3.4.16, 6.3.4.16- | 644042_._3_._peg_._400 | -

Genes: 644042_._3_._peg_._2489, 644042_._3_._peg_._2484, 644042_._3_._peg_._811, 644042_._3_._peg_._641, 644042_._3_._peg_._2118, 644042_._3_._peg_._792, 644042_._3_._peg_._1330, 644042_._3_._peg_._400, 644042_._3_._peg_._1011, 644042_._3_._peg_._1080, 644042_._3_._peg_._1177, 644042_._3_._peg_._1179, 644042_._3_._peg_._1463, 644042_._3_._peg_._2170, 644042_._3_._peg_._2171, 644042_._3_._peg_._727, 644042_._3_._peg_._2752, 644042_._3_._peg_._640, 644042_._3_._peg_._2216, 644042_._3_._peg_._2293